One subsystem of Parabacteroides_distasonis (ChildrenGutMicrobialGEMs), a genome-scale metabolic model of Parabacteroides distasonis: 5 reactions.

1. L-Leucine:2-oxoglutarate aminotransferase, EC 2.6.1.42
   2-Oxoglutarate + L-Leucine ⇌ L-Glutamate + 4MOP  (cytosol)
   KEGG R01090

2. L-Isoleucine:2-oxoglutarate aminotransferase, EC 2.6.1.42
   2-Oxoglutarate + L-Isoleucine ⇌ L-Glutamate + 3MOP  (cytosol)
   KEGG R02199

3. L-Valine:2-oxoglutarate aminotransferase, EC 2.6.1.42
   2-Oxoglutarate + L-Valine ⇌ 3-Methyl-2-oxobutanoate + L-Glutamate  (cytosol)
   KEGG R01214

4. 2 Methyl 3 oxopropanoyl CoA CoA carbonylmutase, EC 5.4.99.2
   L-methylmalonyl-CoA ⇌ Succinyl-CoA  (cytosol)
   KEGG R00833

5. 2 Methyl 3 oxopropanoyl CoA 2 epimerase, EC 5.1.99.1
   L-methylmalonyl-CoA ⇌ D-methylmalonyl-CoA  (cytosol)
   KEGG R02765

Subsystem: Valine, leucine and isoleucine degradation